Phosphonate and phosphinate metabolism in Pseudomonas stutzeri DSM 10701
Subsystem of Path2Models BMID000000142371, a genome-scale metabolic model of Pseudomonas stutzeri DSM 10701. It holds 2 reactions and 2 genes.
The model assigns no subsystems; reactions are grouped by the KEGG pathway of their KEGG reaction, so a group may be only a fragment of its pathway. Arrows are two-way because the pipeline did not curate directions.

reaction | equation | compartment | EC | gene rule | PMID
Phosphonoacetate phosphonohydrolase | H2O + hydrogen phosphonatoacetate(2-) ⇌ H(+) + acetate + phosphate | intracellular | 3.11.1.2 | PSJM300_16400 | -
acetyl-CoA:demethylphosphinothricin N-acetyltransferase | H(+) + CoA + N-acetyl demethylphosphinothricin ⇌ acetyl-CoA(4-) + demethyl-phosphinothricin | intracellular | 2.3.1.- | PSJM300_03095 | -